Nicotinate and nicotinamide metabolism in Helicobacter pylori 26695
Subsystem of iIT341_mseed (MGXlab/DNNGIOR), a genome-scale metabolic model of Helicobacter pylori 26695. It holds 3 reactions and 2 genes.
The model file names no subsystems; reactions are grouped by the subsystem or pathway that their identifiers have in BiGG, VMH, KEGG or MetaCyc, so a group may be only a fragment of its pathway.

1. Nicotinamide-nucleotide adenylyltransferase (rxn00105), EC 2.7.7.18, 2.7.7.1
   ATP + H+ + NMN → NAD+ + Diphosphate  (cytosol)
   Genes: HP1337

2. Nicotinate-nucleotide adenylyltransferase (rxn02155), EC 2.7.7.18, 2.7.7.1
   ATP + H+ + Nicotinate D-ribonucleotide → Deamino-NAD+ + Diphosphate  (cytosol)
   Genes: HP1337

3. quinolinate synthase (rxn02988), EC 2.5.1.72
   Dihydroxyacetone phosphate + Iminoaspartate → 2 H2O + Phosphate + Quinolinate  (cytosol)
   Genes: HP1356

Genes: HP1337, HP1356